F2R14 (sirno/niche_expansion_data): Aromatic Compounds Degradation, B Ketoadipate pathway
Organism: an organism or community that the file does not name
11 reactions and 11 genes.
The model file names no subsystems; reactions are grouped by the subsystem or pathway that their identifiers have in BiGG, VMH, KEGG or MetaCyc, so a group may be only a fragment of its pathway.

- H+ + NADH + O2 + Benzoate -> NAD+ + Cis-1,2-Dihydroxycyclohexa-3,5-diene-1-carboxylate in the cytosol. Benzoate 1,2-dioxygenase (EC 1.14.12.10), encoded by SEED_fig_6666666_304703_peg_940 or SEED_fig_6666666_304703_peg_941 or (SEED_fig_6666666_304703_peg_940 and SEED_fig_6666666_304703_peg_941).
- NAD+ + Cis-1,2-Dihydroxycyclohexa-3,5-diene-1-carboxylate -> CO2 + NADH + Catechol in the cytosol. 1,2-dihydrodihydroxybenzoate dehydrogenase (EC 1.3.1.25), no gene assigned.
- O2 + Catechol -> 2 H+ + Cis,cis-Muconate in the cytosol. Catechol 1,2-dioxygenase; (EC 1.13.11.1), encoded by SEED_fig_6666666_304703_peg_2903.
- H+ + Cis,cis-Muconate <-> Mucolactone in the cytosol. Muconate cycloisomerase (EC 5.5.1.1), encoded by SEED_fig_6666666_304703_peg_1759.
- Mucolactone <-> 5-Oxo-4,5-dihydrofuran-2-acetate in the cytosol. Mucolactone isomerase (EC 5.3.3.4), encoded by SEED_fig_6666666_304703_peg_738.
- H2O + 5-Oxo-4,5-dihydrofuran-2-acetate -> H+ + 3-Oxoadipate in the cytosol. 3-oxoadipate enol-lactone hydrolase (EC 3.1.1.24), encoded by SEED_fig_6666666_304703_peg_2658.
- Succinyl-CoA + 3-Oxoadipate -> 3-Oxoadipyl-CoA + Succinate in the cytosol. 3-oxoadipate CoA-transferase (EC 2.8.3.6), encoded by SEED_fig_6666666_304703_peg_2624 and SEED_fig_6666666_304703_peg_2625.
- H+ + NADH + O2 + Vanillate -> Formaldehyde + H2O + NAD+ + 3,4-Dihydroxybenzoate in the cytosol. Vanillateoxygen oxidoreductase  demethylating (EC 1.14.13.82), encoded by SEED_fig_6666666_304703_peg_2996 and SEED_fig_6666666_304703_peg_744.
- O2 + 3,4-Dihydroxybenzoate -> 2 H+ + Cis,cis-Butadiene-1,2,4-tricarboxylate in the cytosol. Protocatechuate 3 4 dioxygenase (EC 1.13.11.3), no gene assigned.
- H+ + Cis,cis-Butadiene-1,2,4-tricarboxylate -> 4-Carboxymuconolactone in the cytosol. MUCCY kt (EC 5.5.1.2), no gene assigned.
- H+ + 4-Carboxymuconolactone -> CO2 + 5-Oxo-4,5-dihydrofuran-2-acetate in the cytosol. 4CMLCL kt (EC 4.1.1.44), encoded by SEED_fig_6666666_304703_peg_351.